Path2Models BMID000000142440: Taurine and hypotaurine metabolism
Organism: Helicobacter pylori Aklavik86
5 reactions and 6 genes.
The model assigns no subsystems; reactions are grouped by the KEGG pathway of their KEGG reaction, so a group may be only a fragment of its pathway. Arrows are two-way because the pipeline did not curate directions.

1. L-Alanine:NAD+ oxidoreductase (deaminating) (MNXR621_i), EC 1.4.1.1
   H2O + L-alanine zwitterion + NAD(+) <-> H(+) + NADH(2-) + NH4(+) + pyruvate  (intracellular)
   Genes: HPAKL86_00420

2. L-glutamate:NAD+ oxidoreductase (deaminating) (MNXR32818_i), EC 1.4.1.2, 1.4.1.3, 1.4.1.4
   H2O + NAD(+) + L-glutamate <-> H(+) + NADH(2-) + NH4(+) + 2-oxoglutarate  (intracellular)
   Genes: HPAKL86_05550 or HPAKL86_04320

3. acetyl-CoA:phosphate acetyltransferase (MNXR4502_i), EC 2.3.1.8
   CoA + acetyl phosphate(2-) <-> acetyl-CoA(4-) + phosphate  (intracellular)
   Genes: HPAKL86_02460

4. (5-L-glutamyl)-peptide:taurine 5-glutamyltransferase (MNXR59275_i), EC 2.3.2.2
   taurine + (5-L-Glutamyl)-peptide <-> a peptide + 5-Glutamyl-taurine  (intracellular)
   Genes: HPAKL86_05240

5. ATP:acetate phosphotransferase (MNXR390_i), EC 2.7.2.1, 2.7.2.15
   acetyl phosphate(2-) + ADP <-> acetate + ATP  (intracellular)
   Genes: HPAKL86_02465